# Fatty acid metabolism - Arcobacter venerupis
KEGG pathway avp01212
Organism: Arcobacter venerupis (Prokaryotes > Bacteria > Campylobacterota > Arcobacter)
Genes are placed on KEGG's reference pathway by orthology. The organism may not use every step.
Class: Pathway map

Fatty acid biosynthesis, elongation (module M00083, complete in this genome):
1. Acetyl-[acyl-carrier protein] + Malonyl-[acyl-carrier protein] => Acetoacetyl-[acp]. Acetyl-[acyl-carrier protein] + Malonyl-[acyl-carrier protein] <=> Acetoacetyl-[acp] + CO2 + Acyl-carrier protein (R04355, EC 2.3.1.179). Catalysed by 3-oxoacyl-[acyl-carrier-protein] synthase II: fabF (AVENP_2740).
2. Acetoacetyl-[acp] => (3R)-3-Hydroxybutanoyl-[acyl-carrier protein]. (3R)-3-Hydroxybutanoyl-[acyl-carrier protein] + NADP+ <=> Acetoacetyl-[acp] + NADPH + H+ (R04533, EC 1.1.1.100). Catalysed by 3-oxoacyl-[acyl-carrier protein] reductase: AVENP_2354, fabG (AVENP_2738), AVENP_2938.
3. (3R)-3-Hydroxybutanoyl-[acyl-carrier protein] => But-2-enoyl-[acyl-carrier protein]. (3R)-3-Hydroxybutanoyl-[acyl-carrier protein] <=> But-2-enoyl-[acyl-carrier protein] + H2O (R04428, EC 4.2.1.59). Catalysed by 3-hydroxyacyl-[acyl-carrier-protein] dehydratase: fabZ (AVENP_2991).
4. But-2-enoyl-[acyl-carrier protein] => Butyryl-[acp]. Butyryl-[acp] + NAD+ <=> But-2-enoyl-[acyl-carrier protein] + NADH + H+ (R04429, EC 1.3.1.9). Catalysed by enoyl-[acyl-carrier protein] reductase I: fabI (AVENP_2808). Alternatively: Butyryl-[acp] + NADP+ <=> But-2-enoyl-[acyl-carrier protein] + NADPH + H+ (R04430, EC 1.3.1.10). Catalysed by enoyl-[acyl-carrier protein] reductase I: fabI.
5. Butyryl-[acp] + Malonyl-[acyl-carrier protein] => 3-Oxohexanoyl-[acp]. Butyryl-[acp] + Malonyl-[acyl-carrier protein] <=> 3-Oxohexanoyl-[acp] + CO2 + Acyl-carrier protein (R04952, EC 2.3.1.179). Catalysed by 3-oxoacyl-[acyl-carrier-protein] synthase II: fabF.
6. 3-Oxohexanoyl-[acp] => (3R)-3-Hydroxyhexanoyl-[acyl-carrier protein]. (3R)-3-Hydroxyhexanoyl-[acyl-carrier protein] + NADP+ <=> 3-Oxohexanoyl-[acp] + NADPH + H+ (R04953, EC 1.1.1.100). Catalysed by 3-oxoacyl-[acyl-carrier protein] reductase: AVENP_2354, fabG, AVENP_2938.
7. (3R)-3-Hydroxyhexanoyl-[acyl-carrier protein] => trans-Hex-2-enoyl-[acp]. (3R)-3-Hydroxyhexanoyl-[acyl-carrier protein] <=> trans-Hex-2-enoyl-[acp] + H2O (R04954, EC 4.2.1.59). Catalysed by 3-hydroxyacyl-[acyl-carrier-protein] dehydratase: fabZ.
8. trans-Hex-2-enoyl-[acp] => Hexanoyl-[acp]. Hexanoyl-[acp] + NAD+ <=> trans-Hex-2-enoyl-[acp] + NADH + H+ (R04955, EC 1.3.1.9). Catalysed by enoyl-[acyl-carrier protein] reductase I: fabI. Alternatively: Hexanoyl-[acp] + NADP+ <=> trans-Hex-2-enoyl-[acp] + NADPH + H+ (R04956, EC 1.3.1.10). Catalysed by enoyl-[acyl-carrier protein] reductase I: fabI.
9. Hexanoyl-[acp] + Malonyl-[acyl-carrier protein] => 3-Oxooctanoyl-[acp]. Hexanoyl-[acp] + Malonyl-[acyl-carrier protein] <=> 3-Oxooctanoyl-[acp] + CO2 + Acyl-carrier protein (R04957, EC 2.3.1.179). Catalysed by 3-oxoacyl-[acyl-carrier-protein] synthase II: fabF.
10. 3-Oxooctanoyl-[acp] => (3R)-3-Hydroxyoctanoyl-[acyl-carrier protein]. (3R)-3-Hydroxyoctanoyl-[acyl-carrier protein] + NADP+ <=> 3-Oxooctanoyl-[acp] + NADPH + H+ (R04536, EC 1.1.1.100). Catalysed by 3-oxoacyl-[acyl-carrier protein] reductase: AVENP_2354, fabG, AVENP_2938.
11. (3R)-3-Hydroxyoctanoyl-[acyl-carrier protein] => trans-Oct-2-enoyl-[acp]. (3R)-3-Hydroxyoctanoyl-[acyl-carrier protein] <=> trans-Oct-2-enoyl-[acp] + H2O (R04537, EC 4.2.1.59). Catalysed by 3-hydroxyacyl-[acyl-carrier-protein] dehydratase: fabZ.
12. trans-Oct-2-enoyl-[acp] => Octanoyl-[acp]. Octanoyl-[acp] + NAD+ <=> trans-Oct-2-enoyl-[acp] + NADH + H+ (R04958, EC 1.3.1.9). Catalysed by enoyl-[acyl-carrier protein] reductase I: fabI. Alternatively: Octanoyl-[acp] + NADP+ <=> trans-Oct-2-enoyl-[acp] + NADPH + H+ (R04959, EC 1.3.1.10). Catalysed by enoyl-[acyl-carrier protein] reductase I: fabI.
13. Octanoyl-[acp] + Malonyl-[acyl-carrier protein] => 3-Oxodecanoyl-[acp]. Octanoyl-[acp] + Malonyl-[acyl-carrier protein] <=> 3-Oxodecanoyl-[acp] + CO2 + Acyl-carrier protein (R04960, EC 2.3.1.179). Catalysed by 3-oxoacyl-[acyl-carrier-protein] synthase II: fabF.
14. 3-Oxodecanoyl-[acp] => (3R)-3-Hydroxydecanoyl-[acyl-carrier protein]. (3R)-3-Hydroxydecanoyl-[acyl-carrier protein] + NADP+ <=> 3-Oxodecanoyl-[acp] + NADPH (R04534, EC 1.1.1.100). Catalysed by 3-oxoacyl-[acyl-carrier protein] reductase: AVENP_2354, fabG, AVENP_2938.
15. (3R)-3-Hydroxydecanoyl-[acyl-carrier protein] => trans-Dec-2-enoyl-[acp]. (3R)-3-Hydroxydecanoyl-[acyl-carrier protein] <=> trans-Dec-2-enoyl-[acp] + H2O (R04535, EC 4.2.1.59). Catalysed by 3-hydroxyacyl-[acyl-carrier-protein] dehydratase: fabZ.
16. trans-Dec-2-enoyl-[acp] => Decanoyl-[acp]. Decanoyl-[acp] + NAD+ <=> trans-Dec-2-enoyl-[acp] + NADH + H+ (R04961, EC 1.3.1.9). Catalysed by enoyl-[acyl-carrier protein] reductase I: fabI. Alternatively: Decanoyl-[acp] + NADP+ <=> trans-Dec-2-enoyl-[acp] + NADPH + H+ (R04962, EC 1.3.1.10). Catalysed by enoyl-[acyl-carrier protein] reductase I: fabI.
17. Decanoyl-[acp] + Malonyl-[acyl-carrier protein] => 3-Oxododecanoyl-[acp]. Decanoyl-[acp] + Malonyl-[acyl-carrier protein] <=> 3-Oxododecanoyl-[acp] + CO2 + Acyl-carrier protein (R04963, EC 2.3.1.179). Catalysed by 3-oxoacyl-[acyl-carrier-protein] synthase II: fabF.
18. 3-Oxododecanoyl-[acp] => (3R)-3-Hydroxydodecanoyl-[acyl-carrier protein]. (3R)-3-Hydroxydodecanoyl-[acyl-carrier protein] + NADP+ <=> 3-Oxododecanoyl-[acp] + NADPH + H+ (R04964, EC 1.1.1.100). Catalysed by 3-oxoacyl-[acyl-carrier protein] reductase: AVENP_2354, fabG, AVENP_2938.
19. (3R)-3-Hydroxydodecanoyl-[acyl-carrier protein] => trans-Dodec-2-enoyl-[acp]. (3R)-3-Hydroxydodecanoyl-[acyl-carrier protein] <=> trans-Dodec-2-enoyl-[acp] + H2O (R04965, EC 4.2.1.59). Catalysed by 3-hydroxyacyl-[acyl-carrier-protein] dehydratase: fabZ.
20. trans-Dodec-2-enoyl-[acp] => Dodecanoyl-[acyl-carrier protein]. Dodecanoyl-[acyl-carrier protein] + NAD+ <=> trans-Dodec-2-enoyl-[acp] + NADH + H+ (R04724, EC 1.3.1.9). Catalysed by enoyl-[acyl-carrier protein] reductase I: fabI. Alternatively: Dodecanoyl-[acyl-carrier protein] + NADP+ <=> trans-Dodec-2-enoyl-[acp] + NADPH + H+ (R04725, EC 1.3.1.10). Catalysed by enoyl-[acyl-carrier protein] reductase I: fabI.
21. Dodecanoyl-[acyl-carrier protein] + Malonyl-[acyl-carrier protein] => 3-Oxotetradecanoyl-[acp]. Dodecanoyl-[acyl-carrier protein] + Malonyl-[acyl-carrier protein] <=> 3-Oxotetradecanoyl-[acp] + CO2 + Acyl-carrier protein (R04726, EC 2.3.1.179). Catalysed by 3-oxoacyl-[acyl-carrier-protein] synthase II: fabF.
22. 3-Oxotetradecanoyl-[acp] => (3R)-3-Hydroxytetradecanoyl-[acyl-carrier protein]. (3R)-3-Hydroxytetradecanoyl-[acyl-carrier protein] + NADP+ <=> 3-Oxotetradecanoyl-[acp] + NADPH + H+ (R04566, EC 1.1.1.100). Catalysed by 3-oxoacyl-[acyl-carrier protein] reductase: AVENP_2354, fabG, AVENP_2938.
23. (3R)-3-Hydroxytetradecanoyl-[acyl-carrier protein] => trans-Tetradec-2-enoyl-[acp]. (3R)-3-Hydroxytetradecanoyl-[acyl-carrier protein] <=> trans-Tetradec-2-enoyl-[acp] + H2O (R04568, EC 4.2.1.59). Catalysed by 3-hydroxyacyl-[acyl-carrier-protein] dehydratase: fabZ.
24. trans-Tetradec-2-enoyl-[acp] => Tetradecanoyl-[acp]. Tetradecanoyl-[acp] + NAD+ <=> trans-Tetradec-2-enoyl-[acp] + NADH + H+ (R04966, EC 1.3.1.9). Catalysed by enoyl-[acyl-carrier protein] reductase I: fabI. Alternatively: Tetradecanoyl-[acp] + NADP+ <=> trans-Tetradec-2-enoyl-[acp] + NADPH + H+ (R04967, EC 1.3.1.10). Catalysed by enoyl-[acyl-carrier protein] reductase I: fabI.
25. Tetradecanoyl-[acp] + Malonyl-[acyl-carrier protein] => 3-Oxohexadecanoyl-[acp]. Tetradecanoyl-[acp] + Malonyl-[acyl-carrier protein] <=> 3-Oxohexadecanoyl-[acp] + CO2 + Acyl-carrier protein (R04968, EC 2.3.1.179). Catalysed by 3-oxoacyl-[acyl-carrier-protein] synthase II: fabF.
26. 3-Oxohexadecanoyl-[acp] => (3R)-3-Hydroxypalmitoyl-[acyl-carrier protein]. (3R)-3-Hydroxypalmitoyl-[acyl-carrier protein] + NADP+ <=> 3-Oxohexadecanoyl-[acp] + NADPH + H+ (R04543, EC 1.1.1.100). Catalysed by 3-oxoacyl-[acyl-carrier protein] reductase: AVENP_2354, fabG, AVENP_2938.
27. (3R)-3-Hydroxypalmitoyl-[acyl-carrier protein] => trans-Hexadec-2-enoyl-[acp]. (3R)-3-Hydroxypalmitoyl-[acyl-carrier protein] <=> trans-Hexadec-2-enoyl-[acp] + H2O (R04544, EC 4.2.1.59). Catalysed by 3-hydroxyacyl-[acyl-carrier-protein] dehydratase: fabZ.
28. trans-Hexadec-2-enoyl-[acp] => Hexadecanoyl-[acp]. Hexadecanoyl-[acp] + NAD+ <=> trans-Hexadec-2-enoyl-[acp] + NADH + H+ (R04969, EC 1.3.1.9). Catalysed by enoyl-[acyl-carrier protein] reductase I: fabI. Alternatively: Hexadecanoyl-[acp] + NADP+ <=> trans-Hexadec-2-enoyl-[acp] + NADPH + H+ (R04970, EC 1.3.1.10). Catalysed by enoyl-[acyl-carrier protein] reductase I: fabI.

beta-Oxidation (module M00087, complete in this genome):
1. Palmitoyl-CoA => trans-Hexadec-2-enoyl-CoA. Palmitoyl-CoA + FAD <=> trans-Hexadec-2-enoyl-CoA + FADH2 (R01279, EC 1.3.99.-). Catalysed by acyl-CoA dehydrogenase: fadE (AVENP_1211).
2. trans-Hexadec-2-enoyl-CoA <=> (S)-3-Hydroxyhexadecanoyl-CoA. (S)-3-Hydroxyhexadecanoyl-CoA <=> trans-Hexadec-2-enoyl-CoA + H2O (R04738, EC 4.2.1.17). Catalysed by 3-hydroxyacyl-CoA dehydrogenase / enoyl-CoA hydratase / 3-hydroxybutyryl-CoA epimerase: fadJ (AVENP_1212).
3. (S)-3-Hydroxyhexadecanoyl-CoA <=> 3-Oxopalmitoyl-CoA. (S)-3-Hydroxyhexadecanoyl-CoA + NAD+ <=> 3-Oxopalmitoyl-CoA + NADH + H+ (R04737, EC 1.1.1.35). Catalysed by 3-hydroxyacyl-CoA dehydrogenase / enoyl-CoA hydratase / 3-hydroxybutyryl-CoA epimerase: fadJ.
4. 3-Oxopalmitoyl-CoA <=> Tetradecanoyl-CoA + Acetyl-CoA. Tetradecanoyl-CoA + Acetyl-CoA <=> CoA + 3-Oxopalmitoyl-CoA (R03991, EC 2.3.1.16). Catalysed by acetyl-CoA acyltransferase: fadI (AVENP_1213).
5. Tetradecanoyl-CoA => trans-Tetradec-2-enoyl-CoA. Tetradecanoyl-CoA + FAD <=> trans-Tetradec-2-enoyl-CoA + FADH2 (R03990, EC 1.3.99.-). Catalysed by acyl-CoA dehydrogenase: fadE.
6. trans-Tetradec-2-enoyl-CoA <=> (S)-3-Hydroxytetradecanoyl-CoA. (S)-3-Hydroxytetradecanoyl-CoA <=> trans-Tetradec-2-enoyl-CoA + H2O (R04740, EC 4.2.1.17). Catalysed by 3-hydroxyacyl-CoA dehydrogenase / enoyl-CoA hydratase / 3-hydroxybutyryl-CoA epimerase: fadJ.
7. (S)-3-Hydroxytetradecanoyl-CoA <=> 3-Oxotetradecanoyl-CoA. (S)-3-Hydroxytetradecanoyl-CoA + NAD+ <=> 3-Oxotetradecanoyl-CoA + NADH (R04739, EC 1.1.1.35). Catalysed by 3-hydroxyacyl-CoA dehydrogenase / enoyl-CoA hydratase / 3-hydroxybutyryl-CoA epimerase: fadJ.
8. 3-Oxotetradecanoyl-CoA <=> Lauroyl-CoA + Acetyl-CoA. Lauroyl-CoA + Acetyl-CoA <=> CoA + 3-Oxotetradecanoyl-CoA (R03858, EC 2.3.1.16). Catalysed by acetyl-CoA acyltransferase: fadI.
9. Lauroyl-CoA => 2-trans-Dodecenoyl-CoA. Lauroyl-CoA + FAD <=> 2-trans-Dodecenoyl-CoA + FADH2 (R03857, EC 1.3.99.-). Catalysed by acyl-CoA dehydrogenase: fadE.
10. 2-trans-Dodecenoyl-CoA <=> (S)-3-Hydroxydodecanoyl-CoA. (S)-3-Hydroxydodecanoyl-CoA <=> 2-trans-Dodecenoyl-CoA + H2O (R04170, EC 4.2.1.17). Catalysed by 3-hydroxyacyl-CoA dehydrogenase / enoyl-CoA hydratase / 3-hydroxybutyryl-CoA epimerase: fadJ.
11. (S)-3-Hydroxydodecanoyl-CoA <=> 3-Oxododecanoyl-CoA. (S)-3-Hydroxydodecanoyl-CoA + NAD+ <=> 3-Oxododecanoyl-CoA + NADH + H+ (R04741, EC 1.1.1.35). Catalysed by 3-hydroxyacyl-CoA dehydrogenase / enoyl-CoA hydratase / 3-hydroxybutyryl-CoA epimerase: fadJ.
12. 3-Oxododecanoyl-CoA <=> Decanoyl-CoA + Acetyl-CoA. Decanoyl-CoA + Acetyl-CoA <=> CoA + 3-Oxododecanoyl-CoA (R04742, EC 2.3.1.16). Catalysed by acetyl-CoA acyltransferase: fadI.
13. Decanoyl-CoA => trans-Dec-2-enoyl-CoA. Decanoyl-CoA + FAD <=> trans-Dec-2-enoyl-CoA + FADH2 (R04754, EC 1.3.99.-). Catalysed by acyl-CoA dehydrogenase: fadE.
14. trans-Dec-2-enoyl-CoA <=> (S)-Hydroxydecanoyl-CoA. (S)-Hydroxydecanoyl-CoA <=> trans-Dec-2-enoyl-CoA + H2O (R04744, EC 4.2.1.17). Catalysed by 3-hydroxyacyl-CoA dehydrogenase / enoyl-CoA hydratase / 3-hydroxybutyryl-CoA epimerase: fadJ.
15. (S)-Hydroxydecanoyl-CoA <=> 3-Oxodecanoyl-CoA. Reaction R04743. No gene is listed for this step.
16. 3-Oxodecanoyl-CoA <=> Octanoyl-CoA + Acetyl-CoA. Octanoyl-CoA + Acetyl-CoA <=> CoA + 3-Oxodecanoyl-CoA (R03778, EC 2.3.1.16). Catalysed by acetyl-CoA acyltransferase: fadI.
17. Octanoyl-CoA => trans-Oct-2-enoyl-CoA. Octanoyl-CoA + FAD <=> trans-Oct-2-enoyl-CoA + FADH2 (R03777, EC 1.3.99.-). Catalysed by acyl-CoA dehydrogenase: fadE.
18. trans-Oct-2-enoyl-CoA <=> (S)-3-Hydroxyoctanoyl-CoA. (S)-3-Hydroxyoctanoyl-CoA <=> trans-Oct-2-enoyl-CoA + H2O (R04746, EC 4.2.1.17). Catalysed by 3-hydroxyacyl-CoA dehydrogenase / enoyl-CoA hydratase / 3-hydroxybutyryl-CoA epimerase: fadJ.
19. (S)-3-Hydroxyoctanoyl-CoA <=> 3-Oxooctanoyl-CoA. (S)-3-Hydroxyoctanoyl-CoA + NAD+ <=> 3-Oxooctanoyl-CoA + NADH + H+ (R04745, EC 1.1.1.35). Catalysed by 3-hydroxyacyl-CoA dehydrogenase / enoyl-CoA hydratase / 3-hydroxybutyryl-CoA epimerase: fadJ.
20. 3-Oxooctanoyl-CoA <=> Hexanoyl-CoA + Acetyl-CoA. Hexanoyl-CoA + Acetyl-CoA <=> CoA + 3-Oxooctanoyl-CoA (R04747, EC 2.3.1.16). Catalysed by acetyl-CoA acyltransferase: fadI.
21. Hexanoyl-CoA => trans-Hex-2-enoyl-CoA. Hexanoyl-CoA + FAD <=> trans-Hex-2-enoyl-CoA + FADH2 (R04751, EC 1.3.99.-). Catalysed by acyl-CoA dehydrogenase: fadE.
22. trans-Hex-2-enoyl-CoA <=> (S)-Hydroxyhexanoyl-CoA. (S)-Hydroxyhexanoyl-CoA <=> trans-Hex-2-enoyl-CoA + H2O (R04749, EC 4.2.1.17). Catalysed by 3-hydroxyacyl-CoA dehydrogenase / enoyl-CoA hydratase / 3-hydroxybutyryl-CoA epimerase: fadJ.
23. (S)-Hydroxyhexanoyl-CoA <=> 3-Oxohexanoyl-CoA. (S)-Hydroxyhexanoyl-CoA + NAD+ <=> 3-Oxohexanoyl-CoA + NADH + H+ (R04748, EC 1.1.1.35). Catalysed by 3-hydroxyacyl-CoA dehydrogenase / enoyl-CoA hydratase / 3-hydroxybutyryl-CoA epimerase: fadJ.
24. 3-Oxohexanoyl-CoA <=> Butanoyl-CoA + Acetyl-CoA. Acetyl-CoA + Butanoyl-CoA <=> CoA + 3-Oxohexanoyl-CoA (R01177, EC 2.3.1.16, 2.3.1.9). Catalysed by acetyl-CoA C-acetyltransferase: fadI.
25. Butanoyl-CoA <=> Crotonoyl-CoA. Butanoyl-CoA + FAD <=> FADH2 + Crotonoyl-CoA (R01175, EC 1.3.99.-). Catalysed by acyl-CoA dehydrogenase: fadE.
26. Crotonoyl-CoA <=> (S)-3-Hydroxybutanoyl-CoA. (S)-3-Hydroxybutanoyl-CoA <=> Crotonoyl-CoA + H2O (R03026, EC 4.2.1.17). Catalysed by 3-hydroxyacyl-CoA dehydrogenase / enoyl-CoA hydratase / 3-hydroxybutyryl-CoA epimerase: fadJ.
27. (S)-3-Hydroxybutanoyl-CoA <=> Acetoacetyl-CoA. (S)-3-Hydroxybutanoyl-CoA + NAD+ <=> Acetoacetyl-CoA + NADH + H+ (R01975, EC 1.1.1.35). Catalysed by 3-hydroxyacyl-CoA dehydrogenase / enoyl-CoA hydratase / 3-hydroxybutyryl-CoA epimerase: fadJ.
28. Acetoacetyl-CoA <=> Acetyl-CoA. 2 Acetyl-CoA <=> CoA + Acetoacetyl-CoA (R00238, EC 2.3.1.16, 2.3.1.9). Catalysed by acetyl-CoA C-acetyltransferase: fadI.

Fatty acid biosynthesis, initiation (module M00082, complete in this genome):
1. Acetyl-CoA => Malonyl-CoA. ATP + Acetyl-CoA + HCO3- <=> ADP + Orthophosphate + Malonyl-CoA (R00742, EC 6.4.1.2). Catalysed by acetyl-CoA carboxylase, biotin carboxylase subunit: accC (AVENP_0109); acetyl-CoA carboxylase carboxyl transferase subunit alpha: accA (AVENP_2741); acetyl-CoA carboxylase carboxyl transferase subunit beta: accD (AVENP_0688); acetyl-CoA carboxylase biotin carboxyl carrier protein: accB (AVENP_0108).
2. Malonyl-CoA => Malonyl-[acyl-carrier protein]. Malonyl-CoA + Acyl-carrier protein <=> CoA + Malonyl-[acyl-carrier protein] (R01626, EC 2.3.1.39). Catalysed by [acyl-carrier-protein] S-malonyltransferase: fabD (AVENP_2208).
3. From the substrate of step 1: Acetyl-CoA => Acetyl-[acyl-carrier protein]. Reaction R01624. No gene is listed for this step.
4. Acetyl-[acyl-carrier protein] + Malonyl-[acyl-carrier protein] => Acetoacetyl-[acp]. Reaction R04355 (fabF), as in step 1 of module M00083.
  Alternative to steps 3-4: Acetyl-CoA + Malonyl-[acyl-carrier protein] => Acetoacetyl-[acp]. Acetyl-CoA + Malonyl-[acyl-carrier protein] <=> Acetoacetyl-[acp] + CoA + CO2 (R10707, EC 2.3.1.180). Catalysed by 3-oxoacyl-[acyl-carrier-protein] synthase III: fabH (AVENP_0405).

Further reactions:
  Hexadecanoic acid => Palmitoyl-CoA. ATP + Hexadecanoic acid + CoA <=> AMP + Palmitoyl-CoA + Diphosphate (R01280, EC 6.2.1.3). Catalysed by long-chain-fatty-acid---CoA ligase: fadD (AVENP_1214).
  Hexadecanoyl-[acp] => 3-Oxostearoyl-[acp]. Hexadecanoyl-[acp] + Malonyl-[acyl-carrier protein] <=> 3-Oxostearoyl-[acp] + Acyl-carrier protein + CO2 (R07762, EC 2.3.1.179). Catalysed by 3-oxoacyl-[acyl-carrier-protein] synthase II: fabF.
  3-Oxostearoyl-[acp] => (3R)-3-Hydroxyoctadecanoyl-[acyl-carrier protein]. 3-Oxostearoyl-[acp] + NADPH + H+ <=> (3R)-3-Hydroxyoctadecanoyl-[acyl-carrier protein] + NADP+ (R07763, EC 1.1.1.100). Catalysed by 3-oxoacyl-[acyl-carrier protein] reductase: AVENP_2354, fabG, AVENP_2938.
  (3R)-3-Hydroxyoctadecanoyl-[acyl-carrier protein] => (2E)-Octadecenoyl-[acp]. (3R)-3-Hydroxyoctadecanoyl-[acyl-carrier protein] <=> (2E)-Octadecenoyl-[acp] + H2O (R07764, EC 2.3.1.-, 4.2.1.-). Catalysed by 3-hydroxyacyl-[acyl-carrier-protein] dehydratase: fabZ.
  (2E)-Octadecenoyl-[acp] => Octadecanoyl-[acyl-carrier protein]. (2E)-Octadecenoyl-[acp] + NADH + H+ <=> Octadecanoyl-[acyl-carrier protein] + NAD+ (R07765, EC 1.3.1.9). Catalysed by enoyl-[acyl-carrier protein] reductase I: fabI.

Modules complete in this genome:
  beta-Oxidation, acyl-CoA synthesis (M00086)
  Fatty acid biosynthesis, initiation (M00082)
  Fatty acid biosynthesis, elongation (M00083)
  beta-Oxidation (M00087)
